Organism: Mus musculus
Category: Metabolic
Propagated by homology from PW040920

Reactions among these elements:
1. Dihydroxyacetone phosphate + NADH => Glycerol 3-phosphate + NAD; catalysed by Glycerol-3-phosphate dehydrogenase [NAD(+)], cytoplasmic (Gpd1)
2. Isoeicosanoyl-CoA + Glycerol 3-phosphate => Coenzyme A + LysoPA(i-20:0/0:0); catalysed by Glycerol-3-phosphate acyltransferase (Gpam)
3. LysoPA(i-20:0/0:0) + Heptadecanoyl-CoA => Coenzyme A + PA(i-20:0/17:0); catalysed by 1-Acyl-sn-glycerol-3-phosphate acyltransferase (Agpat2)
4. PA(i-20:0/17:0) + Water => DG(i-20:0/17:0/0:0) + Phosphate; catalysed by Phosphatidate phosphatase (Lpin1)

Proteins:
Glycerol-3-phosphate dehydrogenase [NAD(+)], cytoplasmic (Gpd1, P13707)

Metabolites:
Coenzyme A; DG(i-20:0/17:0/0:0); Dihydroxyacetone phosphate; Glycerol 3-phosphate; Heptadecanoyl-CoA; Hydrogen Ion; Isoeicosanoyl-CoA; LysoPA(i-20:0/0:0); NAD; NADH; PA(i-20:0/17:0); Phosphate; TG(i-20:0/17:0/16:0); Water

Summary:
A triglyceride (TG, triacylglycerol, TAG, or triacylglyceride) is an ester derived from glycerol and three fatty acids. Triglycerides are the main constituents of body fat in humans and other animals, as well as vegetable fat. They are also present in the blood to enable the bidirectional transference of adipose fat and blood glucose from the liver, and are a major component of human skin oils. (Wikipedia) De novo biosynthesis of triglycerides is also known as the phosphatidic acid pathway, and it is mainly associated with the liver and adipose tissue. All membrane-localized enzymes are coloured dark green in the image. First, dihydroxyacetone phosphate (or glycerone phosphate) from glycolysis is used by the cytosolic enzyme glycerol-3-phosphate dehydrogenase [NAD(+)] to synthesize sn-glycerol 3-phosphate. Second, the mitochondrial outer membrane enzyme glycerol-3-phosphate acyltransferase esterifies an acyl-group to the sn-1 position of sn-glycerol 3-phosphate to form 1-acyl-sn-glycerol 3-phosphate (lysophosphatidic acid or LPA). The next three steps are localized to the endoplasmic reticulum membrane. The enzyme 1-acyl-sn-glycerol-3-phosphate acyltransferase converts LPA into phosphatidic acid (1,2-diacyl-sn-glycerol 3-phosphate) by esterifying an acyl-group to the sn-2 position of the glycerol backbone. Next, magnesium-dependent phosphatidate phosphatase catalyzes the conversion of phosphatidic acid into diacylglycerol. Last, the enzyme diacylglycerol O-acyltransferase synthesizes triacylglycerol from diacylglycerol and a fatty acyl-CoA.

Pathway: De Novo Triacylglycerol Biosynthesis TG(i-20:0/17:0/16:0) (PW149230)